m9-EX_glc_e7.44-osmotic_stress_60minContext_Model (extrevaro/e-merlin): Murein Biosynthesis
Organism: Pseudomonas putida KT2440
12 reactions and 11 genes.
The model file names no subsystems; reactions are grouped by the subsystem or pathway that their identifiers have in BiGG, VMH, KEGG or MetaCyc, so a group may be only a fragment of its pathway.

1. Murein D,D-carboxypeptidase (murein5p3p) (periplasm), EC 3.4.16.4
   H2O + Two linked disacharide pentapeptide and tripeptide murein units (uncrosslinked, middle of chain) -> D-Alanine + Two linked disacharide tetrapeptide and tripeptide murein units (uncrosslinked, middle of chain)  (periplasm)
   Genes: PP_2098 or PP_4803

2. Murein polymerizing transglycosylase
   2 Undecaprenyl-diphospho-N-acetylmuramoyl-(N-acetylglucosamine)-L-ala-D-glu-meso-2,6-diaminopimeloyl-D-ala-D-ala [cytosol] -> 2 H+ [cytosol] + Two linked disacharide pentapeptide murein units (uncrosslinked, middle of chain) [periplasm] + 2 Undecaprenyl diphosphate [cytosol]
   Genes: (PP_0572 and PP_0601 and PP_1336) or (PP_0601 and PP_1336 and PP_4683) or (PP_0601 and PP_1336 and PP_5084) or (PP_0601 and PP_1336 and PP_5107)

3. Murein crosslinking transpeptidase 1A:(A2pm->D-ala) (periplasm)
   Two linked disacharide pentapeptide murein units (uncrosslinked, middle of chain) -> D-Alanine + Two disacharide linked murein units, pentapeptide crosslinked tetrapeptide (A2pm->D-ala) (middle of chain)  (periplasm)
   Genes: PP_1331 or PP_3741 or PP_4683 or PP_4807 or PP_5084

4. Murein D,D-carboxypeptidase (murein5px4p) (periplasm), EC 3.4.16.4
   H2O + Two disacharide linked murein units, pentapeptide crosslinked tetrapeptide (A2pm->D-ala) (middle of chain) -> D-Alanine + Two disacharide linked murein units, tetrapeptide corsslinked tetrapeptide (A2pm->D-ala) (middle of chain)  (periplasm)
   Genes: PP_2098 or PP_4803

5. Murein L,D-carboxypeptidase (murein5px4p) (periplasm), EC 3.4.17.13
   H2O + Two disacharide linked murein units, pentapeptide crosslinked tetrapeptide (A2pm->D-ala) (middle of chain) -> D-Alanyl-D-alanine + Two disacharide linked murein units, tripeptide crosslinked tetrapeptide (A2pm->D-ala) (middle of chain)  (periplasm)

6. Murein crosslinking transpeptidase 1B:(A2pm->A2pm) (periplasm)
   Two linked disacharide pentapeptide murein units (uncrosslinked, middle of chain) -> D-Alanyl-D-alanine + Two disacharide linked murein units, pentapeptide corsslinked tripeptide (A2pm->A2pm) (middle of chain)  (periplasm)
   Genes: PP_4683 or PP_5084

7. Murein L,D-carboxypeptidase (murein5px3p) (periplasm), EC 3.4.17.13
   H2O + Two disacharide linked murein units, pentapeptide corsslinked tripeptide (A2pm->A2pm) (middle of chain) -> D-Alanyl-D-alanine + Two disacharide linked murein units, tripeptide crosslinked tripeptide (A2pm->A2pm) (middle of chain)  (periplasm)

8. Murein D,D-carboxypeptidase (murein5p5p) (periplasm), EC 3.4.16.4
   H2O + Two linked disacharide pentapeptide murein units (uncrosslinked, middle of chain) -> D-Alanine + Two linked disacharide pentapeptide and tetrapeptide murein units (uncrosslinked, middle of chain)  (periplasm)
   Genes: PP_2098 or PP_4803

9. Murein D,D-carboxypeptidase (murein5p4p) (periplasm), EC 3.4.16.4
   H2O + Two linked disacharide pentapeptide and tetrapeptide murein units (uncrosslinked, middle of chain) -> D-Alanine + Two linked disacharide tetrapeptide murein units (uncrosslinked, middle of chain)  (periplasm)
   Genes: PP_2098 or PP_4803

10. Murein polymerizing transglycosylase 2 (three linked units)
   Two linked disacharide pentapeptide murein units (uncrosslinked, middle of chain) [periplasm] + Undecaprenyl-diphospho-N-acetylmuramoyl-(N-acetylglucosamine)-L-ala-D-glu-meso-2,6-diaminopimeloyl-D-ala-D-ala [cytosol] -> H+ [cytosol] + Three linked disacharide pentapeptide murein units (uncrosslinked, middle of chain) [periplasm] + Undecaprenyl diphosphate [cytosol]
   Genes: (PP_0572 and PP_0601 and PP_1336) or (PP_0601 and PP_1336 and PP_4683) or (PP_0601 and PP_1336 and PP_5084) or (PP_0601 and PP_1336 and PP_5107)

11. Murein crosslinking transpeptidase 1A:(A2pm->D-ala) (periplasm)
   Three linked disacharide pentapeptide murein units (uncrosslinked, middle of chain) -> 2 D-Alanine + Three disacharide linked murein units (pentapeptide crosslinked tetrapeptide (A2pm->D-ala) tetrapeptide corsslinked tetrapeptide (A2pm->D-ala)) (middle of chain)  (periplasm)
   Genes: PP_1331 or PP_3741 or PP_4683 or PP_5084

12. Murein D,D-carboxypeptidase (murein5px4px4p) (periplasm), EC 3.4.16.4
   H2O + Three disacharide linked murein units (pentapeptide crosslinked tetrapeptide (A2pm->D-ala) tetrapeptide corsslinked tetrapeptide (A2pm->D-ala)) (middle of chain) -> D-Alanine + Three disacharide linked murein units (tetrapeptide crosslinked tetrapeptide (A2pm->D-ala) & tetrapeptide corsslinked tetrapeptide (A2pm->D-ala)) (middle of chain)  (periplasm)
   Genes: PP_2098 or PP_4803

Genes: PP_1331, PP_3741, PP_4683, PP_4807, PP_5084, PP_2098, PP_4803, PP_0572, PP_0601, PP_1336, PP_5107